One subsystem of Path2Models BMID000000140502, a genome-scale metabolic model of Streptococcus thermophilus (strain ATCC BAA-491 / LMD-9): 5 reactions and 9 genes.
The model assigns no subsystems; reactions are grouped by the KEGG pathway of their KEGG reaction, so a group may be only a fragment of its pathway. Arrows are two-way because the pipeline did not curate directions.

- H(+) + malonyl-CoA(5-) + ADP + phosphate <-> acetyl-CoA(4-) + ATP + bicarbonate in the intracellular. Acetyl-CoA:carbon-dioxide ligase (ADP-forming) (EC 6.4.1.2), encoded by STER_0435 or STER_0437 or STER_0438 or STER_0439.
- ATP + propionate <-> propanoyl phosphate + ADP in the intracellular. ATP:propanoate phosphotransferase (EC 2.7.2.1, 2.7.2.15), encoded by STER_1834.
- CoA + propanoyl phosphate <-> propionyl-CoA(4-) + phosphate in the intracellular. propanoyl-CoA:phosphate propanoyltransferase (EC 2.3.1.8, 2.3.1.n10), encoded by STER_1420.
- formate + propionyl-CoA(4-) <-> CoA + 2-oxobutanoate in the intracellular. propanoyl-CoA:formate C-propanoyltransferase (EC 2.3.1.54), encoded by STER_1622.
- H(+) + NADH(2-) + 2-oxobutanoate <-> 2-hydroxybutyrate + NAD(+) in the intracellular. 2-Hydroxybutyrate:NAD+ oxidoreductase (EC 1.1.1.27), encoded by STER_0694 or STER_1257.

Subsystem: Propanoate metabolism